One subsystem of AGORA2 Helicobacter pylori Hp P 1b, a genome-scale metabolic model of Helicobacter pylori Hp P 1b, version 2.01: 6 reactions and 7 genes.
Reactions are grouped by the subsystem they have in other AGORA2 strains.

1. L-arabinose isomerase, EC 5.3.1.4
   L-arabinose ⇌ L-Ribulose  (cytoplasm)
   Genes: AYS57_RS01280
   MetaNetX MNXR5440

2. 2-dehydro-3-deoxygluconokinase, EC 2.7.1.178, 2.7.1.45
   2-Dehydro-3-deoxy-D-gluconate + ATP → 2-Dehydro-3-deoxy-D-gluconate 6-phosphate + ADP + H+  (cytoplasm)
   Genes: AYS57_RS05555

3. D ribose aldose ketose isomerase
   D-ribose ⇌ D-ribulose  (cytoplasm)
   Genes: AYS57_RS07495
   MetaNetX MNXR71594

4. D-Galactono-1,4-lactone hydroxyacylhydrolase
   gamma-D-Galactonolactone + H2O ⇌ D-Galactonate + H+  (cytoplasm)
   Genes: WP_000173919.1

5. L-ribulose-5-phosphate 3-epimerase
   L-Ribulose 5-phosphate ⇌ L-Xylulose 5-phosphate  (cytoplasm)
   Genes: 992098.3.166_38.peg
   MetaNetX MNXR5347

6. xylose isomerase, EC 5.3.1.5
   aldehydo-D-xylose ⇌ D-xylulose  (cytoplasm)
   Genes: AYS57_RS06885 or WP_000957657.1
   MetaNetX MNXR93714

Genes: AYS57_RS01280, AYS57_RS05555, AYS57_RS07495, WP_000173919.1, 992098.3.166_38.peg, AYS57_RS06885, WP_000957657.1

Subsystem: Pentose and glucuronate interconversions